Ubiquinone and other terpenoid-quinone biosynthesis in Staphylococcus condimenti
Subsystem of KBase model GCF_001618885.1, a genome-scale metabolic model of Staphylococcus condimenti. It holds 14 reactions and 9 genes.
The model file names no subsystems; reactions are grouped by the subsystem or pathway that their identifiers have in BiGG, VMH, KEGG or MetaCyc, so a group may be only a fragment of its pathway.

1. L-Tyrosine:2-oxoglutarate aminotransferase (rxn00527_c0), EC 2.6.1.1, 2.6.1.5, 2.6.1.57
   2-Oxoglutarate + L-Tyrosine <-> L-Glutamate + p-hydroxyphenylpyruvate  (cytosol)
   Genes: A4G25_RS12520 or (A4G25_RS04765 and A4G25_RS05820)

2. Chorismate hydroxymutase (rxn01258_c0), EC 5.4.4.2, 5.4.99.6
   Chorismate <-> Isochorismate  (cytosol)
   Genes: A4G25_RS04675 or A4G25_RS04675

3. 2-succinyl-5-enolpyruvyl-6-hydroxy-3-cyclohexene-1-carboxylate synthase (rxn11702_c0), EC 2.2.1.9
   2-Oxoglutarate + H+ + Isochorismate -> CO2 + 2-Succinyl-5-enolpyruvyl-6-hydroxy-3-cyclohexene-1-carboxylate  (cytosol)
   Genes: A4G25_RS04670

4. 2-succinyl-6-hydroxy-2,4-cyclohexadiene-1-carboxylate synthase (rxn11703_c0), EC 4.2.99.20
   2-Succinyl-5-enolpyruvyl-6-hydroxy-3-cyclohexene-1-carboxylate -> Pyruvate + SHCHC  (cytosol)
   Genes: A4G25_RS04665

5. (1R,6R)-6-hydroxy-2-succinylcyclohexa-2,4-diene-1-carboxylate hydrolyase (2-succinylbenzoate-forming) (rxn02832_c0), EC 4.2.1.113
   SHCHC -> H2O + Succinylbenzoate  (cytosol)
   Genes: A4G25_RS00560

6. O-Succinylbenzoate:CoA ligase (AMP-forming) (rxn02831_c0), EC 6.2.1.26
   ATP + CoA + Succinylbenzoate -> PPi + AMP + H+ + Succinylbenzoyl-CoA  (cytosol)
   Genes: A4G25_RS00555

7. O-Succinylbenzoyl-CoA 1,4-dihydroxy-2-naphthoate-lyase (rxn02898_c0), EC 4.1.3.36
   Succinylbenzoyl-CoA -> CoA + 1-4-Dihydroxy-2-naphthoate  (cytosol)
   Genes: A4G25_RS04660

8. 4-(2-carboxyphenyl)-4-oxobutanoyl-CoA dehydratase (cyclizing) (rxn05024_c0), EC 4.1.3.36
   H+ + Succinylbenzoyl-CoA -> H2O + 1,4-Dihydroxy-2-naphthoyl-CoA  (cytosol)
   Genes: A4G25_RS04660

9. rxn03397_c0, EC 2.1.1.201
   S-Adenosyl-L-methionine + 2-Octaprenyl-6-methoxy-1,4-benzoquinone -> S-Adenosyl-homocysteine + H+ + 2-Octaprenyl-3-methyl-6-methoxy-1,4-benzoquinone  (cytosol)

10. 2-Octaprenyl-3-methyl-6-methoxy-1,4-benzoquinone ,NADPH2:oxygen oxidoreductase (rxn04139_c0), EC 1.14.13.-
   NADPH + O2 + H+ + 2-Octaprenyl-3-methyl-6-methoxy-1,4-benzoquinone -> H2O + NADP + 2-Octaprenyl-3-methyl-5-hydroxy-6-methoxy-1,4-benzoquinone  (cytosol)

11. 3-demethylubiquinone-9 3-o-methyltransferase (rxn11946_c0), EC 2.1.1.64
   S-Adenosyl-L-methionine + 2-Octaprenyl-3-methyl-5-hydroxy-6-methoxy-1,4-benzoquinone -> S-Adenosyl-homocysteine + H+ + Ubiquinone-8  (cytosol)

12. S-adenosyl-L-methionine:3-(all-trans-octaprenyl)benzene-1,2-diol 2-O-methyltransferase (rxn03395_c0), EC 2.1.1.222
   S-Adenosyl-L-methionine + 2-Octaprenyl-6-hydroxyphenol -> S-Adenosyl-homocysteine + H+ + 2-Octaprenyl-6-methoxyphenol  (cytosol)

13. all-trans-octaprenyl-diphosphate:4-hydroxybenzoate 3-octaprenyltransferase (rxn03893_c0), EC 2.5.1.-, 2.5.1.39
   4-Hydroxybenzoate + Farnesylfarnesylgeraniol -> PPi + H+ + 3-Octaprenyl-4-hydroxybenzoate  (cytosol)

14. 3-octaprenyl-4-hydroxybenzoate carboxy-lyase (rxn03393_c0), EC 4.1.1.-
   H+ + 3-Octaprenyl-4-hydroxybenzoate -> CO2 + 2-Octaprenylphenol  (cytosol)

Genes: A4G25_RS04660, A4G25_RS04665, A4G25_RS12520, A4G25_RS04765, A4G25_RS05820, A4G25_RS04670, A4G25_RS00555, A4G25_RS04675, A4G25_RS00560